One subsystem of E_coli_KTE31_388739.3_gf_NN (MGXlab/DNNGIOR), a genome-scale metabolic model of an organism or community that the file does not name: 7 reactions.
The model file names no subsystems; reactions are grouped by the subsystem or pathway that their identifiers have in BiGG, VMH, KEGG or MetaCyc, so a group may be only a fragment of its pathway.

1. sn-Glycero-3-phosphocholine glycerophosphohydrolase, EC 3.1.4.2, 3.1.4.46
   Glycerophosphocholine + H2O => Choline + H+ + Glycerol-3-phosphate  (cytosol)

2. CDPdiacylglycerol:sn-glycerol-3-phosphate 3-phosphatidyltransferase, EC 2.7.8.5
   CDP-diacylglycerol + Glycerol-3-phosphate <=> Phosphatidylglycerophosphate + CMP + H+  (cytosol)

3. sn-Glycerol-3-phosphate:NAD+ 2-oxidoreductase, EC 1.1.1.8, 1.1.1.94
   NAD + Glycerol-3-phosphate <=> NADH + H+ + Glycerone-phosphate  (cytosol)

4. sn-Glycerol-3-phosphate:NADP+ 2-oxidoreductase, EC 1.1.1.94
   NADP + Glycerol-3-phosphate <=> NADPH + H+ + Glycerone-phosphate  (cytosol)

5. sn-Glycerol-3-phosphate:(acceptor) 2-oxidoreductase, EC 1.1.5.3, 1.1.99.5
   FAD + H+ + Glycerol-3-phosphate <=> Glycerone-phosphate + FADH2  (cytosol)

6. Phosphatidylcholine phosphatidohydrolase, EC 3.1.4.4
   Lecithin + H2O <=> H+ + Choline + 1,2-diacyl-sn-glycerol 3-phosphate  (cytosol)

7. sn-Glycero-3-phosphoethanolamine glycerophosphohydrolase, EC 3.1.4.2, 3.1.4.46
   H2O + Glycerophosphoethanolamine => Aminoethanol + H+ + Glycerol-3-phosphate  (cytosol)

Subsystem: Glycerophospholipid metabolism